AGORA2 Enterococcus faecalis S613: Propanoate metabolism
Organism: Enterococcus faecalis S613
8 reactions and 13 genes.

1. 2-Hydroxybutyrate:NAD+ Oxidoreductase, EC 1.1.1.27
   2-Hydroxybutyrate + NAD+ ⇌ 2-Oxobutanoate + H+ + NADH  (cytosol)
   Genes: WP_002358635.1 or HMPREF9376_RS16160 or HMPREF9376_RS11035 or WP_002356251.1

2. 2-Oxobutanoate formate lyase, EC 2.3.1.54
   2-Oxobutanoate + CoA → Formate + Propanoyl-CoA  (cytosol)
   Genes: HMPREF9376_RS17815

3. Phosphate acetyltransferase, EC 2.3.1.8
   phosphate + Propanoyl-CoA → CoA + Propanoyl phosphate  (cytosol)
   Genes: WP_002355836.1 or HMPREF9376_RS13765

4. Propionate kinase, EC 2.7.2.1
   ADP + Propanoyl phosphate ⇌ ATP + Propionate  (cytosol)
   Genes: WP_002357064.1 or HMPREF9376_RS13425

5. S 2 Methyl 3 oxopropanoyl CoA pyruvate carboxyltransferase
   (S)-methylmalonyl-CoA(5-) + Pyruvate ⇌ Oxaloacetate + Propanoyl-CoA  (cytosol)
   Genes: HMPREF9376_RS14525 or WP_002357411.1

6. Malonyl CoA pyruvate carboxytransferase
   Malonyl-CoA + Pyruvate ⇌ Acetyl-CoA + Oxaloacetate  (cytosol)
   Genes: WP_002357411.1 or HMPREF9376_RS14525

7. Acetoacetyl Coenzyme A:Acetate Coa-Transferase, EC 6.2.1.16
   Acetoacetate + ATP + CoA → Acetoacetyl-CoA + AMP + Diphosphate  (cytosol)
   Genes: HMPREF9376_RS14375 and unknown gene

8. ATP:branched-chain-fatty-acid 1-phosphotransferase
   ATP + H+ + Isobutyrate, 2-Methylpropanoate ⇌ 2-Methylpropanoyl phosphate + ADP  (cytosol)
   Genes: WP_002389838.1